Path2Models BMID000000140669: Steroid degradation
Organism: Acaryochloris marina (strain MBIC 11017)
10 reactions and 2 genes.
The model assigns no subsystems; reactions are grouped by the KEGG pathway of their KEGG reaction, so a group may be only a fragment of its pathway. Arrows are two-way because the pipeline did not curate directions.

1. 3-Oxo-5alpha-steroid:(acceptor) delta4-oxidoreductase (MNXR59290_i), EC 1.3.99.5
   5alpha-androstane-3,17-dione + an oxidized electron acceptor <-> androstenedione + AH2  (intracellular)

2. androstenedione:acceptor Delta1-oxidoreductase (MNXR58216_i), EC 1.3.99.4
   androstenedione + an oxidized electron acceptor <-> AH2 + androsta-1,4-diene-3,17-dione  (intracellular)

3. androsta-1,4-diene-3,17-dione,NADH:oxygen oxidoreductase (9alpha-hydroxylating) (MNXR19062_i), EC 1.14.13.142
   H2O + 9alpha-hydroxyandrosta-1,4-diene-3,17-dione + NAD(+) <-> H(+) + NADH(2-) + androsta-1,4-diene-3,17-dione + dioxygen  (intracellular)

4. dehydroepiandrosterone:NAD+ oxidoreductase (MNXR10128_i), EC 1.1.1.145, 1.1.1.51
   H(+) + NADH(2-) + 5-androstene-3,17-dione <-> dehydroepiandrosterone + NAD(+)  (intracellular)
   Genes: MetaCyc_GCZJ_7820_MONOMER

5. cholest-4-en-3-one,NADH:oxygen oxidoreductase (26-hydroxylating) (MNXR19061_i), EC 1.14.13.141
   H2O + 3-oxocholest-4-en-26-ol + NAD(+) <-> H(+) + NADH(2-) + dioxygen + cholest-4-en-3-one  (intracellular)

6. 3,4-Dihydroxy-9,10-secoandrosta-1,3,5(10)-triene-9,17-dione:oxygen 4,5-oxidoreductase (decyclizing) (MNXR56775_i), EC 1.13.11.25
   H(+) + 3-Hydroxy-5,9,17-trioxo-4,5:9,10-disecoandrosta-1(10),2-dien-4-oate <-> 3,4-dihydroxy-9,10-secoandrosta-1,3,5(10)-triene-9,17-dione + dioxygen  (intracellular)

7. 3-hydroxy-9,10-secoandrosta-1,3,5(10)-triene-9,17-dione,FMNH2:oxygen oxidoreductase (MNXR61233_i), EC 1.14.14.12
   H(+) + H2O + 3,4-dihydroxy-9,10-secoandrosta-1,3,5(10)-triene-9,17-dione + flavin mononucleotide <-> FMNH2 + dioxygen + 3-hydroxy-9,10-secoandrosta-1,3,5(10)-triene-9,17-dione  (intracellular)

8. R09885 (MNXR19078_i)
   3-hydroxy-9,10-secoandrosta-1,3,5(10)-triene-9,17-dione <-> 9alpha-hydroxyandrosta-1,4-diene-3,17-dione  (intracellular)

9. Testosterone:NADP+ 17-oxidoreductase (MNXR3030_i), EC 1.1.1.239, 1.1.1.51, 1.1.1.62, 1.1.1.63, 1.1.1.64
   H(+) + androstenedione + NADPH <-> testosterone + NADP(+)  (intracellular)
   Genes: MetaCyc_GCZJ_7820_MONOMER

10. 4,5:9,10-diseco-3-hydroxy-5,9,17-trioxoandrosta-1(10),2-diene-4-oate hydrolase ( (2Z,4Z)-2-hydroxyhexa-2,4-dienoate-forming) (MNXR61251_i), EC 3.7.1.17
   H2O + 3-Hydroxy-5,9,17-trioxo-4,5:9,10-disecoandrosta-1(10),2-dien-4-oate <-> H(+) + 2-Hydroxy-cis-hex-2,4-dienoate + 9,17-dioxo-1,2,3,4,10,19-hexanorandrostan-5-oate  (intracellular)
   Genes: MetaCyc_GCZJ_3239_MONOMER